Valine, leucine and isoleucine biosynthesis in Corynebacterium sputi DSM 45148
Subsystem of 1111729.3 (emmamglass/ProbioticsAndWomensHealth), a genome-scale metabolic model of Corynebacterium sputi DSM 45148. It holds 17 reactions and 10 genes.
The model file names no subsystems; reactions are grouped by the subsystem or pathway that their identifiers have in BiGG, VMH, KEGG or MetaCyc, so a group may be only a fragment of its pathway.
The model names genes by KEGG entries, such as cgy:CGLY_06990. These are probably homologs, not this organism's own genes.

1. (R)-2,3-Dihydroxy-3-methylbutanoate:NADP+ oxidoreductase, EC 1.1.1.86
   NADP + 2,3-Dihydroxy-isovalerate ⇌ NADPH + H+ + 2-Oxo-3-hydroxyisovalerate  (cytosol)
   Genes: cgy:CGLY_06990

2. (S)-2-Acetolactate methylmutase, EC 1.1.1.86, 5.4.99.3
   (2S)-2-hydroxy-2-methyl-3-oxobutanoate ⇌ 2-Oxo-3-hydroxyisovalerate  (cytosol)
   Genes: cgy:CGLY_06990

3. (R)-2,3-Dihydroxy-3-methylpentanoate:NADP+ oxidoreductase, EC 1.1.1.86
   2,3-Dihydroxy-3-methylvalerate + NADP ⇌ NADPH + H+ + (R)-3-Hydroxy-3-methyl-2-oxopentanoate  (cytosol)
   Genes: cgy:CGLY_06990

4. (S)-2-Aceto-2-hydroxybutanoate:NADP+ oxidoreductase (isomerizing), EC 1.1.1.86, 5.4.99.3
   2-Aceto-2-hydroxybutanoate ⇌ (R)-3-Hydroxy-3-methyl-2-oxopentanoate  (cytosol)
   Genes: cgy:CGLY_06990

5. Isopropylmalate Isomerase, EC 4.2.1.33
   3-Isopropylmalate ⇌ 2-Isopropylmaleate + H2O  (cytosol)
   Genes: csph:CSPHI_04765 or clw:CLAC_04980

6. Isopropylmalate Isomerase, EC 4.2.1.33
   2-Isopropylmalate ⇌ H2O + 2-Isopropylmaleate  (cytosol)
   Genes: csph:CSPHI_04765 or clw:CLAC_04980

7. (R)-2-Methylmalate Hydro-Lyase, EC 4.2.1.35
   D-Citramalate ⇌ H2O + Citraconate  (cytosol)
   Genes: csph:CSPHI_04765 or clw:CLAC_04980

8. 2-methylmaleate hydratase
   Citraconate + H2O ⇌ D-erythro-3-Methylmalate  (cytosol)
   Genes: csph:CSPHI_04765 or clw:CLAC_04980

9. (2R,3S)-3-methylmalate:NAD+ oxidoreductase, EC 1.1.1.85
   NAD + D-erythro-3-Methylmalate → NADH + CO2 + 2-Oxobutyrate  (cytosol)
   Genes: clw:CLAC_04835

10. Acetolactate Synthase, EC 2.2.1.6
   Pyruvate + H+ + 2-Oxobutyrate ⇌ CO2 + 2-Aceto-2-hydroxybutanoate  (cytosol)
   Genes: csph:CSPHI_04600 or cxe:FOB82_01045 or cxe:FOB82_10115

11. (S)-2-acetolactate pyruvate-lyase (carboxylating), EC 2.2.1.6, 4.1.3.18
   2 Pyruvate + H+ → CO2 + (2S)-2-hydroxy-2-methyl-3-oxobutanoate  (cytosol)
   Genes: csph:CSPHI_04600 or cxe:FOB82_01045 or cxe:FOB82_10115

12. (R)-2,3-Dihydroxy-3-methylbutanoate:NADP+ oxidoreductase (isomerizing), EC 1.1.1.86
   (2S)-2-hydroxy-2-methyl-3-oxobutanoate + NADPH + H+ ⇌ (2R)-2,3-dihydroxy-3-methylbutanoate + NADP  (cytosol)
   Genes: cgy:CGLY_06990

13. (R)-2,3-Dihydroxy-3-methylbutanoate hydro-lyase, EC 4.2.1.9
   (2R)-2,3-dihydroxy-3-methylbutanoate → H2O + 3-Methyl-2-oxobutanoate  (cytosol)
   Genes: coa:DR71_1915

14. Valine--Pyruvate Aminotransferase, EC 2.6.1.66
   L-Valine + Pyruvate ⇌ 3-Methyl-2-oxobutanoate + L-Alanine  (cytosol)
   Genes: csph:CSPHI_11395

15. 2-Isopropylmalate Synthase, EC 2.3.3.13, 4.1.3.12
   H2O + Acetyl-CoA + 3-Methyl-2-oxobutanoate → CoA + H+ + 2-Isopropylmalate  (cytosol)
   Genes: cxe:FOB82_06430

16. (2R,3S)-3-isopropylmalate:NAD+ oxidoreductase, EC 1.1.1.85
   NAD + 3-Isopropylmalate ⇌ 2-isopropyl-3-oxosuccinate + NADH + H+  (cytosol)
   Genes: clw:CLAC_04835

17. Dihydroxy-Acid Dehydratase, EC 4.2.1.9
   2,3-Dihydroxy-3-methylvalerate → 3MOP + H2O  (cytosol)
   Genes: coa:DR71_1915

Genes: cgy:CGLY_06990, csph:CSPHI_04765, clw:CLAC_04980, csph:CSPHI_04600, cxe:FOB82_01045, cxe:FOB82_10115, clw:CLAC_04835, csph:CSPHI_11395, cxe:FOB82_06430, coa:DR71_1915